One subsystem of AGORA2 Campylobacter concisus 13826, a genome-scale metabolic model of Campylobacter concisus 13826, version 2.01: 30 reactions and 16 genes.

1. 3-deoxy-D-manno-octulosonic-acid 8-phosphate synthease, reversible, EC 2.5.1.55
   D-Arabinose 5-phosphate + H2O + Phosphoenolpyruvate <-> 3-Deoxy-D-manno-octulosonate 8-phosphate + phosphate  (cytosol)
   Genes: 6666666.58931.peg.366

2. 3-deoxy-manno-octulosonate-8-phosphatase, EC 3.1.3.45
   H2O + 3-Deoxy-D-manno-octulosonate 8-phosphate -> 3-Deoxy-D-manno-2-octulosonate + phosphate  (cytosol)
   Genes: 6666666.58931.peg.1395

3. 3-deoxy-manno-octulosonate cytidylyltransferase, EC 2.7.7.38
   CTP + 3-Deoxy-D-manno-2-octulosonate -> CMP-3-deoxy-D-manno-octulosonate + Diphosphate  (cytosol)
   Genes: 6666666.58931.peg.1332

4. 3-deoxy-D-manno-octulosonic acid transferase, EC 2.4.99.13
   CMP-3-deoxy-D-manno-octulosonate + KDO-lipid IV(A) <-> CMP + H+ + KDO(2)-lipid IV(A)  (cytosol)

5. Endotoxin Synthesis (lauroyl transferase), EC 2.3.1.-
   Dodecanoyl-ACP (n-C12:0ACP) + KDO(2)-lipid IV(A) -> acyl carrier protein + KDO(2)-lipid IV(A) with laurate  (cytosol)
   Genes: 6666666.58931.peg.1540

6. Endotoxin Synthesis (myristoyl transferase), EC 2.3.1.-
   KDO(2)-lipid IV(A) with laurate + Myristoyl-ACP (n-C14:0ACP) -> acyl carrier protein + KDO(2)-lipid (A)  (cytosol)

7. heptosyltransferase I (LPS core synthesis), EC 2.4.1.-
   ADP-L-glycero-D-manno-heptose + KDO(2)-lipid (A) -> ADP + H+ + heptosyl-kdo2-lipidA  (cytosol)
   Genes: 6666666.58931.peg.1539

8. heptosyltransferase II (LPS core synthesis), EC 2.4.1.-
   ADP-L-glycero-D-manno-heptose + heptosyl-kdo2-lipidA -> ADP + H+ + heptosyl-heptosyl-kdo2-lipidA  (cytosol)
   Genes: 6666666.58931.peg.1548

9. LPS heptose kinase I (LPS core synthesis), EC 2.7.1.166
   ATP + heptosyl-heptosyl-kdo2-lipidA -> ADP + H+ + phospho-heptosyl-heptosyl-kdo2-lipidA  (cytosol)

10. heptosyltransferase III (LPS core synthesis), EC 2.4.1.-
   ADP-L-glycero-D-manno-heptose + phospho-heptosyl-heptosyl-kdo2-lipidA -> ADP + H+ + heptosyl-phospho-heptosyl-heptosyl-kdo2-lipidA  (cytosol)
   Genes: 6666666.58931.peg.1542

11. LPS heptose kinase II (LPS core synthesis), EC 2.7.1.167
   ATP + heptosyl-phospho-heptosyl-heptosyl-kdo2-lipidA -> ADP + H+ + phospho-heptosyl-phospho-heptosyl-heptosyl-kdo2-lipidA  (cytosol)

12. 3-deoxy-D-manno-octulosonic acid transferase III (LPS core biosynthesis), EC 2.4.99.12
   CMP-3-deoxy-D-manno-octulosonate + phospho-heptosyl-phospho-heptosyl-heptosyl-kdo2-lipidA -> CMP + H+ + kdo-phospho-heptosyl-phospho-heptosyl-heptosyl-kdo2-lipidA  (cytosol)

13. rhamnosyltransferase I (LPS core biosynthesis), EC 2.4.1.-
   dTDP-L-rhamnose + kdo-phospho-heptosyl-phospho-heptosyl-heptosyl-kdo2-lipidA -> dTDP + H+ + inner core oligosaccharide lipid A (E coli)  (cytosol)

14. glucosyltransferase I (LPS core synthesis), EC 2.4.1.-
   inner core oligosaccharide lipid A (E coli) + UDPglucose -> glucosyl-inner core oligosaccharide lipid A + H+ + UDP  (cytosol)
   Genes: 6666666.58931.peg.1547

15. galactosyltransferase I (LPS core synthesis), EC 2.4.1.-
   glucosyl-inner core oligosaccharide lipid A + UDPglucose -> galactosyl-glucosyl-inner core oligosaccharide lipid A + H+ + UDP  (cytosol)

16. glucosyltransferase II (LPS core synthesis), EC 2.4.1.-
   galactosyl-glucosyl-inner core oligosaccharide lipid A + UDPglucose -> glucosyl-galactosyl-glucosyl-inner core oligosaccharide lipid A + H+ + UDP  (cytosol)

17. glucosyltransferase III (LPS core synthesis), EC 2.4.1.-
   glucosyl-galactosyl-glucosyl-inner core oligosaccharide lipid A + UDPglucose -> glucosyl-glucosyl-galactosyl-glucosyl-inner core oligosaccharide lipid A + H+ + UDP  (cytosol)

18. heptosyltransferase IV (LPS core synthesis), EC 2.4.1.56
   ADP-L-glycero-D-manno-heptose + glucosyl-glucosyl-galactosyl-glucosyl-inner core oligosaccharide lipid A -> ADP + core oligosaccharide lipid A + H+  (cytosol)

19. 3-deoxy-D-manno-octulosonic acid transferase, EC 2.4.99.12
   CMP-3-deoxy-D-manno-octulosonate + 2,3,23-Tetrakis(beta-hydroxymyristoyl)-D-glucosaminyl-1,6-beta-D-glucosamine 1,4-bisphosphate -> CMP + H+ + KDO-lipid IV(A)  (cytosol)

20. sedoheptulose 7-phosphate isomerase (reversible), EC 5.3.1.-
   Sedoheptulose 7-phosphate <-> D-Glycero-D-manno-heptose 7-phosphate  (cytosol)
   Genes: 6666666.58931.peg.1241

21. D-glycero-D-manno-heptose 7-phosphate kinase, EC 2.7.1.167, 2.7.7.70
   ATP + D-Glycero-D-manno-heptose 7-phosphate -> ADP + D-Glycero-D-manno-heptose 1,7-bisphosphate + H+  (cytosol)
   Genes: 6666666.58931.peg.1242

22. D-glycero-D-manno-heptose 1,7-bisphosphate phosphatase, EC 3.1.3.82, 3.1.3.83
   D-Glycero-D-manno-heptose 1,7-bisphosphate + H2O -> D-Glycero-D-manno-heptose 1-phosphate + phosphate  (cytosol)
   Genes: 6666666.58931.peg.1244

23. D-glycero-D-manno-hepose 1-phosphate adenyltransferase, EC 2.7.1.167, 2.7.7.70
   ATP + D-Glycero-D-manno-heptose 1-phosphate + H+ -> ADP-D-glycero-D-manno-heptose + Diphosphate  (cytosol)
   Genes: 6666666.58931.peg.1242

24. ADP-D-glycero-D-manno-heptose epimerase, EC 5.1.3.20
   ADP-D-glycero-D-manno-heptose -> ADP-L-glycero-D-manno-heptose  (cytosol)
   Genes: 6666666.58931.peg.1243

25. dTDP-4-dehydrorhamnose reductase, reversible, EC 1.1.1.133
   dTDP-4-dehydro-6-deoxy-L-mannose(2-) + H+ + NADPH <-> dTDP-L-rhamnose + NADP+  (cytosol)

26. UDP-3-O-acetylglucosamine deacetylase, EC 3.5.1.108
   H2O + UDP-3-O-(3-hydroxytetradecanoyl)-N-acetylglucosamine -> Acetate + UDP-3-O-(3-hydroxytetradecanoyl)-D-glucosamine  (cytosol)
   Genes: 6666666.58931.peg.519

27. UDP-3-O-(3-hydroxymyristoyl)glucosamine acyltransferase, EC 2.3.1.191
   (R)-3-Hydroxytetradecanoyl-[acyl-carrier protein] + UDP-3-O-(3-hydroxytetradecanoyl)-D-glucosamine -> acyl carrier protein + H+ + UDP-2,3-bis(3-hydroxytetradecanoyl)glucosamine  (cytosol)
   Genes: 6666666.58931.peg.928

28. Lipid A disaccaride synthase, EC 2.4.1.182
   2,3-Bis(3-hydroxytetradecanoyl)-beta-D-glucosaminyl 1-phosphate + UDP-2,3-bis(3-hydroxytetradecanoyl)glucosamine -> H+ + Lipid A Disaccharide + UDP  (cytosol)
   Genes: 6666666.58931.peg.604

29. Tetraacyldisaccharide 4kinase, EC 2.7.1.130
   ATP + Lipid A Disaccharide -> ADP + H+ + 2,3,23-Tetrakis(beta-hydroxymyristoyl)-D-glucosaminyl-1,6-beta-D-glucosamine 1,4-bisphosphate  (cytosol)
   Genes: 6666666.58931.peg.1335

30. UDP-sugar hydrolase, EC 3.6.1.45
   H2O + UDP-2,3-bis(3-hydroxytetradecanoyl)glucosamine -> 2 H+ + 2,3-Bis(3-hydroxytetradecanoyl)-beta-D-glucosaminyl 1-phosphate + UMP  (cytosol)

Subsystem: Lipopolysaccharide biosynthesis